One subsystem of P1_B7 (Mvgnu/glyclact), a genome-scale metabolic model of an organism or community that the file does not name: 42 reactions and 44 genes.
The model file names no subsystems; reactions are grouped by the subsystem or pathway that their identifiers have in BiGG, VMH, KEGG or MetaCyc, so a group may be only a fragment of its pathway.

1. Acetylornithine deacetylase, EC 3.5.1.14, 3.5.1.16
   N2-Acetyl-L-ornithine + H2O => Acetate + Ornithine  (cytosol)
   Genes: OAECIDCC_01826 or OAECIDCC_03321

2. Ornithine carbamoyltransferase, EC 2.1.3.3
   Carbamoyl phosphate + Ornithine <=> L-Citrulline + H+ + Phosphate  (cytosol)
   Genes: OAECIDCC_03906 or OAECIDCC_03911

3. Argininosuccinate synthase, EC 6.3.4.5
   L-Aspartate + ATP + L-Citrulline => AMP + N(omega)-(L-Arginino)succinate + H+ + Diphosphate  (cytosol)
   Genes: OAECIDCC_03324 or OAECIDCC_04592

4. Argininosuccinate lyase, EC 4.3.2.1
   N(omega)-(L-Arginino)succinate <=> L-Arginine + Fumarate  (cytosol)
   Genes: OAECIDCC_02380 or OAECIDCC_03324 or OAECIDCC_04592

5. Arginine decarboxylase, EC 4.1.1.19
   L-Arginine + H+ => Agmatine + CO2  (cytosol)
   Genes: OAECIDCC_02511 or OAECIDCC_03454

6. Agmatinase, EC 3.5.3.11
   Agmatine + H2O => Putrescine + Urea  (cytosol)
   Genes: OAECIDCC_02509

7. Putrescine Transaminase, EC 2.6.1.29, 2.6.1.82
   2-Oxoglutarate + Putrescine => 4-Aminobutanal + L-Glutamate  (cytosol)
   Genes: OAECIDCC_02601

8. Aminobutyraldehyde dehydrogenase, EC 1.2.1.-, 1.2.1.19, 1.2.1.3
   4-Aminobutanal + H2O + NAD+ => 4-Aminobutanoate + 2 H+ + NADH  (cytosol)
   Genes: OAECIDCC_01807 or OAECIDCC_04496

9. 4-aminobutyrate transaminase, EC 2.6.1.19
   4-Aminobutanoate + 2-Oxoglutarate => L-Glutamate + Succinic semialdehyde  (cytosol)
   Genes: OAECIDCC_03646 or OAECIDCC_04491

10. N-acetylglutamate synthase, EC 2.3.1.1
   Acetyl-CoA + L-Glutamate => N-Acetyl-L-glutamate + CoA + H+  (cytosol)
   Genes: OAECIDCC_02397

11. Acetylglutamate kinase, EC 2.7.2.8
   N-Acetyl-L-glutamate + ATP => N-Acetyl-L-glutamyl 5-phosphate + ADP  (cytosol)
   Genes: OAECIDCC_03323

12. N-acetyl-g-glutamyl-phosphate reductase, EC 1.2.1.38
   N-Acetyl-L-glutamate 5-semialdehyde + NADP+ + Phosphate <=> N-Acetyl-L-glutamyl 5-phosphate + H+ + NADPH  (cytosol)
   Genes: OAECIDCC_03322

13. Acetylornithine transaminase, EC 2.6.1.11
   N2-Acetyl-L-ornithine + 2-Oxoglutarate <=> N-Acetyl-L-glutamate 5-semialdehyde + L-Glutamate  (cytosol)
   Genes: OAECIDCC_00447 or OAECIDCC_01229 or OAECIDCC_03646 or OAECIDCC_04491

14. N-acetylornithine deacetylase
   N-Acetyl-L-glutamate 5-semialdehyde + H2O => Acetate + L-Glutamate 5-semialdehyde  (cytosol)
   Genes: OAECIDCC_03321

15. L-glutamate 5-semialdehyde dehydratase (spontaneous)
   L-Glutamate 5-semialdehyde => 1-Pyrroline-5-carboxylate + H2O + H+  (cytosol)
   Genes: none (spontaneous)

16. 1-pyrroline-5-carboxylate dehydrogenase, EC 1.2.1.88, 1.5.1.12
   1-Pyrroline-5-carboxylate + 2 H2O + NAD+ => L-Glutamate + H+ + NADH  (cytosol)
   Genes: OAECIDCC_02975

17. Glutamate 5-kinase, EC 2.7.2.11
   ATP + L-Glutamate => ADP + L-Glutamate 5-phosphate  (cytosol)
   Genes: OAECIDCC_03714

18. Glutamate-5-semialdehyde dehydrogenase, EC 1.2.1.41
   L-Glutamate 5-phosphate + H+ + NADPH => L-Glutamate 5-semialdehyde + NADP+ + Phosphate  (cytosol)
   Genes: OAECIDCC_03713

19. 2-keto-4-methylthiobutyrate transamination, EC 2.6.1.5, 2.6.1.57
   2-keto-4-methylthiobutyrate + L-Glutamate => 2-Oxoglutarate + L-Methionine  (cytosol)
   Genes: OAECIDCC_03378

20. Succinylornithine transaminase, EC 2.6.1.81
   2-Oxoglutarate + N2-Succinyl-L-ornithine => L-Glutamate + N2-Succinyl-L-glutamate 5-semialdehyde  (cytosol)
   Genes: OAECIDCC_00447 or OAECIDCC_01229

21. Succinylglutamic semialdehyde dehydrogenase, EC 1.2.1.71
   H2O + NAD+ + N2-Succinyl-L-glutamate 5-semialdehyde => 2 H+ + NADH + N2-Succinyl-L-glutamate  (cytosol)
   Genes: OAECIDCC_01227

22. Succinylglutamate desuccinylase, EC 3.5.1.96
   H2O + N2-Succinyl-L-glutamate => L-Glutamate + Succinate  (cytosol)
   Genes: OAECIDCC_01225

23. Pyrroline-5-carboxylate reductase, EC 1.5.1.2
   1-Pyrroline-5-carboxylate + 2 H+ + NADPH => NADP+ + L-Proline  (cytosol)
   Genes: OAECIDCC_02135

24. Proline dehydrogenase, EC 1.5.-.-, 1.5.99.8
   FAD + L-Proline => 1-Pyrroline-5-carboxylate + FADH2 + H+  (cytosol)
   Genes: OAECIDCC_02975

25. Proline dehydrogenase (q8)
   L-Proline + Ubiquinone-8 => 1-Pyrroline-5-carboxylate + H+ + Ubiquinol-8  (cytosol)
   Genes: OAECIDCC_02975

26. PROR
   L-Proline <=> D-Proline + H+  (cytosol)

27. Succinate-semialdehyde dehydrogenase (NAD), EC 1.2.1.16, 1.2.1.24
   H2O + NAD+ + Succinic semialdehyde => 2 H+ + NADH + Succinate  (cytosol)
   Genes: OAECIDCC_03075 or OAECIDCC_03645

28. Succinate-semialdehyde dehydrogenase (NADP), EC 1.2.1.16, 1.2.1.79
   H2O + NADP+ + Succinic semialdehyde => 2 H+ + NADPH + Succinate  (cytosol)
   Genes: OAECIDCC_03075 or OAECIDCC_03645

29. Spermidine synthase, EC 2.5.1.16
   S-Adenosylmethioninamine + Putrescine => 5-Methylthioadenosine + H+ + Spermidine  (cytosol)

30. Methylthioadenosine nucleosidase, EC 3.2.2.16, 3.2.2.9
   5-Methylthioadenosine + H2O => 5-Methylthio-D-ribose + Adenine  (cytosol)
   Genes: OAECIDCC_01443

31. 5-methylthioribose kinase, EC 2.7.1.100
   5-Methylthio-D-ribose + ATP => 5-Methylthio-5-deoxy-D-ribose 1-phosphate + ADP + H+  (cytosol)
   Genes: OAECIDCC_00361

32. 5-methylthioribose-1-phosphate isomerase, EC 5.3.1.23
   5-Methylthio-5-deoxy-D-ribose 1-phosphate <=> 5-Methylthio-5-deoxy-D-ribulose 1-phosphate  (cytosol)
   Genes: OAECIDCC_00361 or OAECIDCC_00362

33. 5-Methylthio-5-deoxy-D-ribulose 1-phosphate dehydratase, EC 4.2.1.109
   5-Methylthio-5-deoxy-D-ribulose 1-phosphate => 2,3-diketo-5-methylthio-1-phosphopentane + H2O  (cytosol)

34. Glutathionylspermidine synthetase, EC 6.3.1.8, 6.3.1.9
   ATP + Reduced glutathione + Spermidine => ADP + Glutathionylspermidine + H+ + Phosphate  (cytosol)
   Genes: OAECIDCC_02701

35. Glutathionylspermidine amidase, EC 3.5.1.-, 3.5.1.78
   Glutathionylspermidine + H2O => Reduced glutathione + Spermidine  (cytosol)
   Genes: OAECIDCC_02701

36. Arginine succinyltransferase, EC 2.3.1.109
   L-Arginine + Succinyl-CoA => CoA + H+ + N2-Succinyl-L-arginine  (cytosol)
   Genes: OAECIDCC_01228

37. Succinylarginine dihydrolase, EC 3.5.3.23
   2 H2O + 2 H+ + N2-Succinyl-L-arginine => CO2 + 2 Ammonium + N2-Succinyl-L-ornithine  (cytosol)
   Genes: OAECIDCC_01226

38. Ornithine Decarboxylase, EC 4.1.1.17
   H+ + Ornithine => CO2 + Putrescine  (cytosol)
   Genes: OAECIDCC_02538 or OAECIDCC_03860

39. Adenosylmethionine decarboxylase, EC 4.1.1.50
   S-Adenosyl-L-methionine + H+ => S-Adenosylmethioninamine + CO2  (cytosol)

40. Aminopeptidase (pro-gly)
   H2O + L-Prolinylglycine => Glycine + L-Proline  (cytosol)
   Genes: OAECIDCC_02300 or OAECIDCC_02898 or OAECIDCC_03719 or OAECIDCC_03897

41. Arginine decarboxylase, EC 4.1.1.19
   L-Arginine + H+ => Agmatine + CO2  (periplasm)
   Genes: OAECIDCC_02511

42. Carbamoyl-phosphate synthase (glutamine-hydrolysing), EC 6.3.5.5
   2 ATP + L-Glutamine + H2O + Bicarbonate => 2 ADP + Carbamoyl phosphate + L-Glutamate + 2 H+ + Phosphate  (cytosol)
   Genes: OAECIDCC_00391 or OAECIDCC_01571 or OAECIDCC_01572 or (OAECIDCC_01571 and OAECIDCC_01572)

Subsystem: Arginine and proline metabolism